One subsystem of blankName (saracardoso/Metabolic_Models), a genome-scale metabolic model of Homo sapiens: 94 reactions and 109 genes.

1. MAR00448, EC 2.7.1.30
   ATP + glycerol -> ADP + H+ + sn-glycerol-3-phosphate  (mitochondria)
   Genes: GK5 or GK2 or GK or GK3
   Evidence: PMID 6316940

2. MAR00579, EC 2.3.1.15
   sn-glycerol-3-phosphate + acyl-CoA pool -> CoA + 1-acylglycerol-3P pool  (mitochondria)
   Genes: GPAM or GPAT3 or GPAT4 or GPAT2
   Evidence: PMID 12573444, 17170135, 17389595

3. MAR00580, EC 2.3.1.51
   1-acylglycerol-3P pool + acyl-CoA pool -> CoA + phosphatidate-CL pool  (mitochondria)
   Genes: ABHD5 or AGPAT4 or MBOAT2 or AGPAT5 or AGPAT3 or AGPAT2 or MBOAT1 or LCLAT1 or AGPAT1
   Evidence: PMID 16620771

4. MAR00581, EC 2.7.7.41
   CTP + H+ + phosphatidate-CL pool -> CDP-diacylglycerol-CL pool + PPi  (mitochondria)
   Genes: CDS2 or CDS1
   Evidence: PMID 1330695, 9115637

5. MAR00582, EC 2.7.8.5
   CDP-diacylglycerol-CL pool + sn-glycerol-3-phosphate -> CMP + H+ + PGP-CL pool  (mitochondria)
   Genes: PGS1
   Evidence: PMID 10799718, 12531542, 566612

6. MAR00584, EC 3.1.3.27
   H2O + PGP-CL pool -> PG-CL pool + Pi  (mitochondria)
   Evidence: PMID 10799718, 12531542, 566612

7. MAR00586, EC 2.7.8.-
   CDP-diacylglycerol-CL pool + PG-CL pool -> CL pool + CMP + H+  (mitochondria)
   Genes: CRLS1
   Evidence: PMID 10799718, 12531542, 1550861, 566612, 7833797

8. MAR00481, EC 1.1.1.8
   DHAP + H+ + NADH -> NAD+ + sn-glycerol-3-phosphate  (peroxisome)
   Genes: GPD1L or GPD1
   Evidence: PMID 17045662, 7772607 Closed in the default model.

9. MAR00589, EC 2.3.1.51
   1-acylglycerol-3P pool + acyl-CoA pool -> CoA + phosphatidate-LD-PC pool  (cytosol)
   Genes: ABHD5 or AGPAT4 or MBOAT2 or AGPAT5 or AGPAT3 or AGPAT2 or MBOAT1 or LCLAT1 or AGPAT1
   Evidence: PMID 16620771 Closed in the default model.

10. MAR00597, EC 3.1.3.4
   H2O + phosphatidate-LD-PC pool -> 1,2-diacylglycerol-LD-PC pool + Pi  (cytosol)
   Genes: PLPP1 or LPIN2 or PLPPR2 or PLPPR4 or PLPPR3 or LPIN3 or LPIN1 or PLPP2 or PLPP5 or PLPP3 or PLPP4
   Evidence: PMID 8403799, 9370313 Closed in the default model.

11. MAR00625, EC 2.7.8.2
   1,2-diacylglycerol-LD-PC pool + CDP-choline -> CMP + H+ + PC-LD pool  (cytosol)
   Genes: CHPT1 or CEPT1
   Evidence: PMID 3029085, 6295501

12. MAR00623, EC 2.7.8.29
   PC-LD pool + serine -> choline + PS-LD pool  (cytosol)
   Genes: PTDSS1
   Evidence: PMID 10718344, 10600531

13. MAR00636, EC 2.7.1.32
   ATP + choline -> ADP + H+ + phosphocholine  (cytosol)
   Genes: CHKB or CHKA
   Evidence: PMID 11964179, 1618328, 199433, 9370318

14. MAR00638, EC 2.7.7.15
   CTP + H+ + phosphocholine -> CDP-choline + PPi  (cytosol)
   Genes: PCYT1B or PCYT1A
   Evidence: PMID 10480912, 2557076, 8385107, 9593753

15. MAR00468, EC 2.7.8.2
   1,2-diacylglycerol-bile-PC pool + CDP-choline -> bile-PC pool + CMP + H+  (cytosol)
   Genes: CHPT1 or CEPT1
   Evidence: PMID 3029085, 6295501

16. MAR08424, EC 3.1.3.75
   H2O + phosphocholine -> choline + Pi  (cytosol)
   Genes: PHOSPHO1 Closed in the default model.

17. MAR00640, EC 2.3.1.6
   acetyl-CoA + choline -> acetylcholine + CoA  (cytosol)
   Genes: CHAT Closed in the default model.

18. MAR00641, EC 3.1.1.7, 3.1.1.8
   acetylcholine + H2O -> acetate + choline + H+  (cytosol)
   Genes: ACHE or BCHE Closed in the default model.

19. MAR00627, EC 4.1.1.65
   H+ + PS-LD pool -> CO2 + PE-LD pool  (cytosol)
   Genes: PISD

20. MAR00622, EC 2.7.8.29
   PE-LD pool + serine -> ethanolamine + PS-LD pool  (cytosol)
   Genes: PTDSS2
   Evidence: PMID 15052332 Closed in the default model.

21. MAR00647, EC 4.3.1.7
   ethanolamine -> acetaldehyde + H+ + NH3  (cytosol) Closed in the default model.

22. MAR00648, EC 2.7.1.82
   ATP + ethanolamine -> ADP + ethanolamine-phosphate + H+  (cytosol)
   Genes: CHKB or CHKA or ETNK1 or ETNK2
   Evidence: PMID 216713, 9370318

23. MAR00649, EC 3.1.3.75
   ethanolamine-phosphate + H2O -> ethanolamine + Pi  (cytosol)
   Genes: PHOSPHO1
   Evidence: PMID 14983068 Closed in the default model.

24. MAR00651, EC 2.7.7.14
   CTP + ethanolamine-phosphate + H+ -> CDP-ethanolamine + PPi  (cytosol)
   Genes: PCYT2
   Evidence: PMID 8385107

25. MAR00614, EC 2.7.8.1
   1,2-diacylglycerol-LD-PE pool + CDP-ethanolamine -> CMP + H+ + PE-LD pool  (cytosol)
   Genes: CEPT1 or SELENOI
   Evidence: PMID 17132865

26. MAR00642, EC 3.1.4.4
   H2O + PE-LD pool -> ethanolamine + H+ + phosphatidate-LD-PE pool  (cytosol)
   Genes: PLD1 or PLD3 or PLD2 or PLD4
   Evidence: PMID 1869526 Closed in the default model.

27. MAR00598, EC 3.1.3.4
   H2O + phosphatidate-LD-PE pool -> 1,2-diacylglycerol-LD-PE pool + Pi  (cytosol)
   Genes: PLPP1 or LPIN2 or PLPPR2 or PLPPR4 or PLPPR3 or LPIN3 or LPIN1 or PLPP2 or PLPP5 or PLPP3 or PLPP4
   Evidence: PMID 8403799, 9370313

28. MAR00643, EC 3.1.1.4
   H2O + PE-LD pool -> 1-acyl-PE pool + H+ + fatty acid pool  (cytosol)
   Genes: PLA2G10 or PLA2G3 or PLA2G4C or PLA2G4A or PLA2G2D or PLA2G12A or PLA2G5 or PLA2G12B or PLA2G2F or PLA2G4D or PLB1 or PLA2G4F or JMJD7-PLA2G4B or PLA2G1B or PLAAT3 or PLA2G6 or PLA2G2C or PLA2G4E or PLA2G2A or PLA2G2E or PLA2G4B

29. MAR00644, EC 2.3.1.23
   1-acyl-PE pool + acyl-CoA pool -> CoA + PE-LD pool  (cytosol)
   Genes: LPCAT2 or LPCAT3 or LPCAT1 or LPCAT4 Closed in the default model.

30. MAR00653, EC 2.1.1.17
   PE-LD pool + SAM -> H+ + PE-NME-LD pool + SAH  (cytosol)
   Genes: PEMT Closed in the default model.

31. MAR00654, EC 2.1.1.17
   PE-NME-LD pool + SAM -> H+ + PPE-NME2-LD pool + SAH  (cytosol)
   Genes: PEMT
   Evidence: PMID 12431977 Closed in the default model.

32. MAR00657, EC 2.1.1.17
   PPE-NME2-LD pool + SAM -> H+ + PC-LD pool + SAH  (cytosol)
   Genes: PEMT
   Evidence: PMID 12431977 Closed in the default model.

33. MAR00629, EC 3.1.4.4
   H2O + PC-LD pool -> choline + H+ + phosphatidate-LD-PC pool  (cytosol)
   Genes: PLD1 or PLD3 or PLD2 or PLD4 or PLD6
   Evidence: PMID 10425394, 10818442, 1869526 Closed in the default model.

34. MAR00630, EC 3.1.1.4
   H2O + PC-LD pool -> 2-lysolecithin pool + H+ + fatty acid pool  (cytosol)
   Genes: PLA2G10 or PLA2G3 or PLA2G4C or PLA2G4A or PLA2G2D or PLA2G12A or PLA2G5 or PLA2G12B or PLA2G2F or PLA2G4D or PLB1 or PLA2G4F or JMJD7-PLA2G4B or PLA2G1B or PLAAT3 or PLA2G6 or PLA2G2C or PLA2G4E or PLA2G2A or PLA2G2E or PLA2G4B
   Evidence: PMID 11275266, 14744027, 7356635 Closed in the default model.

35. MAR00632, EC 2.3.1.23
   2-lysolecithin pool + acyl-CoA pool -> CoA + PC-LD pool  (cytosol)
   Genes: LPCAT2 or LPCAT3 or LPCAT1 or LPCAT4

36. MAR00634, EC 2.3.1.43
   cholesterol + PC-LD pool -> 2-lysolecithin pool + cholesterol-ester pool  (cytosol)
   Genes: LCAT
   Evidence: PMID 4335615, 4340992, 9829992 Closed in the default model.

37. MAR00633, EC 3.1.1.5
   2-lysolecithin pool + H2O -> H+ + sn-glycerol-3-PC + fatty acid pool  (cytosol)
   Genes: LYPLA2 or PNPLA6 or PLA2G15 or LGALS13 or CLC or PLA2G4A or LYPLA1 or PNPLA7 or PNPLA8 or PLB1 or ASPG or CLCF1 Closed in the default model.

38. MAR00635, EC 3.1.4.2
   H2O + sn-glycerol-3-PC -> choline + H+ + sn-glycerol-3-phosphate  (cytosol)
   Genes: GPCPD1

39. MAR00483, EC 1.1.5.3
   sn-glycerol-3-phosphate [cytosol] + ubiquinone [mitochondria] -> DHAP [cytosol] + ubiquinol [mitochondria]
   Genes: GPD2
   Evidence: PMID 11955283, 2115809, 2923620, 3338458, 340460, 8401296, 8549872, 8579375, 9171333, 9244403, 9559543

40. MAR00478, EC 1.1.1.94
   DHAP + H+ + NADPH -> NADP+ + sn-glycerol-3-phosphate  (cytosol)
   Genes: GPD1
   Evidence: PMID 16460752 Closed in the default model.

41. MAR00482, EC 1.1.5.3
   FAD + sn-glycerol-3-phosphate -> DHAP + FADH2  (cytosol)
   Genes: GPD2

42. MAR00479, EC 1.1.1.8
   DHAP + H+ + NADH -> NAD+ + sn-glycerol-3-phosphate  (cytosol)
   Genes: GPD1L or GPD1
   Evidence: PMID 17045662, 7772607 Closed in the default model.

43. Phosphatidyl-CMP: Glycerophosphate Phosphatidyltransferase, EC 2.7.8.11
   sn-glycerol-3-phosphate + CDP-diacylglycerol-CL pool -> CMP + H+ + PGP-CL pool  (cytosol)
   Genes: PGS1
   Evidence: PMID 10799718

44. Phosphatidylglycerol Phosphate Phosphatase (Homo Sapiens), EC 3.1.3.27
   H2O + PGP-CL pool -> Pi + PG-CL pool  (cytosol)
   Genes: PTPMT1
   Evidence: PMID 10799718

45. Cardiolipin Synthase (Homo Sapiens), EC 2.3.1.21
   PG-CL pool + CDP-diacylglycerol-CL pool -> CL pool + CMP + H+  (cytosol)
   Genes: CRLS1
   Evidence: PMID 10799718

46. MAR09805, EC 3.1.4.38
   H2O + sn-glycerol-3-PC -> glycerol + H+ + phosphocholine  (cytosol)
   Genes: ENPP6 Closed in the default model.

47. MAR00450, EC 2.7.1.30
   ATP + glycerol -> ADP + H+ + sn-glycerol-3-phosphate  (cytosol)
   Genes: GK5 or GK2 or GK or GK3
   Evidence: PMID 15845384, 6316940

48. Glycerophosphocholine Phosphodiesterase, EC 3.1.4.2
   H2O + sn-glycerol-3-PC -> choline + H+ + Glycerol 2-Phosphate  (cytosol)
   Genes: GPCPD1
   Evidence: PMID 182119, 3829393

49. MAR07597
   alkyl-glycerone-3-phosphate + 2 H+ + NADPH + fatty acid pool -> 2-acyl-1-alkyl-sn-glycero-3-phosphate + H2O + NADP+  (cytosol)

50. MAR00645, EC 3.1.1.5
   1-acyl-PE pool + H2O -> H+ + sn-glycerol-3-PE + fatty acid pool  (cytosol)
   Genes: LYPLA2 or PNPLA6 or PLA2G15 or LGALS13 or CLC or PLA2G4A or LYPLA1 or PNPLA7 or PNPLA8 or PLB1 or ASPG or CLCF1

51. MAR00646, EC 3.1.4.2
   H2O + sn-glycerol-3-PE -> ethanolamine + H+ + sn-glycerol-3-phosphate  (cytosol)
   Genes: GPCPD1

52. MAR00615, EC 2.7.8.1
   1,2-diacylglycerol-LD-PS pool + CDP-ethanolamine -> CMP + H+ + PE-PS-LD pool  (cytosol)
   Genes: CEPT1 or SELENOI
   Evidence: PMID 17132865

53. MAR00616, EC 4.1.1.65
   CO2 + PE-PS-LD pool -> H+ + PS-LD pool  (cytosol)
   Genes: PISD
   Evidence: PMID 15052332, 6859873, 9211308

54. MAR00660, EC 3.1.4.4
   H2O + PS-LD pool -> H+ + phosphatidate-LD-PS pool + serine  (cytosol)
   Genes: PLD1 or PLD3 or PLD2 or PLD4
   Evidence: PMID 11182251 Closed in the default model.

55. MAR00599, EC 3.1.3.4
   H2O + phosphatidate-LD-PS pool -> 1,2-diacylglycerol-LD-PS pool + Pi  (cytosol)
   Genes: PLPP1 or LPIN2 or PLPPR2 or PLPPR4 or PLPPR3 or LPIN3 or LPIN1 or PLPP2 or PLPP5 or PLPP3 or PLPP4
   Evidence: PMID 8403799, 9370313

56. MAR04627, EC 2.1.1.103
   ethanolamine-phosphate + SAM -> H+ + N-methylethanolamine-phosphate + SAH  (cytosol)
   Genes: CYP27A1
   Evidence: PMID 2403362 Closed in the default model.

57. MAR04838, EC 2.1.1.103
   N-methylethanolamine-phosphate + SAM -> 2 H+ + phosphodimethylethanolamine + SAH  (cytosol)
   Genes: CYP27A1
   Evidence: PMID 2403362 Closed in the default model.

58. MAR04839, EC 2.1.1.103
   phosphodimethylethanolamine + SAM -> phosphocholine + SAH  (cytosol)
   Genes: CYP27A1
   Evidence: PMID 2403362 Closed in the default model.

59. MAR00590, EC 2.3.1.51
   1-acylglycerol-3P pool + acyl-CoA pool -> CoA + phosphatidate-LD-PE pool  (cytosol)
   Genes: ABHD5 or AGPAT4 or MBOAT2 or AGPAT5 or AGPAT3 or AGPAT2 or MBOAT1 or LCLAT1 or AGPAT1
   Evidence: PMID 16620771 Closed in the default model.

60. MAR00591, EC 2.3.1.51
   1-acylglycerol-3P pool + acyl-CoA pool -> CoA + phosphatidate-LD-PS pool  (cytosol)
   Genes: ABHD5 or AGPAT4 or MBOAT2 or AGPAT5 or AGPAT3 or AGPAT2 or MBOAT1 or LCLAT1 or AGPAT1
   Evidence: PMID 16620771

61. MAR00592, EC 2.3.1.51
   1-acylglycerol-3P pool + acyl-CoA pool -> CoA + phosphatidate-LD-PI pool  (cytosol)
   Genes: ABHD5 or AGPAT4 or MBOAT2 or AGPAT5 or AGPAT3 or AGPAT2 or MBOAT1 or LCLAT1 or AGPAT1
   Evidence: PMID 16620771

62. MAR00600, EC 3.1.3.4
   H2O + phosphatidate-LD-PI pool -> 1,2-diacylglycerol-LD-PI pool + Pi  (cytosol)
   Genes: PLPP1 or LPIN2 or PLPPR2 or PLPPR4 or PLPPR3 or LPIN3 or LPIN1 or PLPP2 or PLPP5 or PLPP3 or PLPP4
   Evidence: PMID 8403799, 9370313 Closed in the default model.

63. MAR00607, EC 2.7.7.41
   CDP-diacylglycerol-LD-PI pool + PPi <-> CTP + H+ + phosphatidate-LD-PI pool  (cytosol)
   Genes: CDS2 or CDS1
   Evidence: PMID 1330695, 9370329

64. Phosphatidate Cytidylyltransferase, EC 2.7.7.41
   CTP + H+ + phosphatidate-LD-PI pool -> CDP-diacylglycerol-LD-PI pool + PPi  (cytosol)
   Genes: CDS2 or CDS1

65. MAR00610, EC 2.7.8.11
   CDP-diacylglycerol-LD-PI pool + inositol -> CMP + H+ + PI pool  (cytosol)
   Genes: CDIPT
   Evidence: PMID 9370331

66. MAR00593, EC 2.3.1.51
   1-acylglycerol-3P pool + acyl-CoA pool -> CoA + phosphatidate-LD-SM pool  (cytosol)
   Genes: ABHD5 or AGPAT4 or MBOAT2 or AGPAT5 or AGPAT3 or AGPAT2 or MBOAT1 or LCLAT1 or AGPAT1
   Evidence: PMID 16620771

67. MAR00601, EC 3.1.3.4
   H2O + phosphatidate-LD-SM pool -> 1,2-diacylglycerol-LD-SM pool + Pi  (cytosol)
   Genes: PLPP1 or LPIN2 or PLPPR2 or PLPPR4 or PLPPR3 or LPIN3 or LPIN1 or PLPP2 or PLPP5 or PLPP3 or PLPP4
   Evidence: PMID 8403799, 9370313

68. MAR00594, EC 2.3.1.51
   1-acylglycerol-3P-bile-PC pool + acyl-CoA-bile-PC pool -> CoA + phosphatidate-bile-PC pool  (cytosol)
   Genes: ABHD5 or AGPAT4 or MBOAT2 or AGPAT5 or AGPAT3 or AGPAT2 or MBOAT1 or LCLAT1 or AGPAT1
   Evidence: PMID 16620771

69. MAR00602, EC 3.1.3.4
   H2O + phosphatidate-bile-PC pool -> 1,2-diacylglycerol-bile-PC pool + Pi  (cytosol)
   Genes: PLPP1 or LPIN2 or PLPPR2 or PLPPR4 or PLPPR3 or LPIN3 or LPIN1 or PLPP2 or PLPP5 or PLPP3 or PLPP4
   Evidence: PMID 15258914, 17463059

70. MAR00613, EC 2.7.8.11
   CDP-diacylglycerol-LD-PI pool + inositol -> CMP + H+ + PI pool  (endoplasmic reticulum)
   Genes: CDIPT
   Evidence: PMID 9370331

71. MAR07591, EC 1.1.1.2
   NADP+ + 1-acylglycerol-3P pool <-> acylglycerone-phosphate + H+ + NADPH  (cytosol)
   Genes: AKR1A1
   Evidence: PMID 7669785

72. MAR07594, EC 2.5.1.26
   acylglycerone-phosphate + Hydroxy Alkyl Chain -> alkyl-glycerone-3-phosphate + H+ + fatty acid pool  (peroxisome)
   Genes: AGPS

73. MAR07612, EC 3.1.1.47
   2-acetyl-1-alkyl-sn-glycero-3-phosphocholine + H2O -> 1-organyl-2-lyso-sn-glycero-3-phosphocholine + acetate + H+  (extracellular)
   Genes: PLA2G7 Closed in the default model.

74. MAR07755, EC 2.7.1.29
   ATP + glycerone -> ADP + DHAP + H+  (extracellular)
   Genes: TKFC

75. MAR08362, EC 2.3.1.6
   acetylcholine + CoA -> acetyl-CoA + choline  (nucleus)
   Genes: CHAT Closed in the default model.

76. MAR08421, EC 3.1.1.7, 3.1.1.8
   acetylcholine + H2O -> acetate + choline + H+  (extracellular)
   Genes: ACHE or BCHE Closed in the default model.

77. MAR08519, EC 3.1.1.47
   2-acetyl-1-alkyl-sn-glycero-3-phosphocholine + H2O -> 1-alkyl-2-lysoglycerol-3-phosphocholine + acetate + H+  (extracellular)
   Genes: PLA2G7 Closed in the default model.

78. MAR08522
   1-radyl-2-acyl-sn-glycero-3-phosphocholine + H2O -> 1-alkyl-2-lysoglycerol-3-phosphocholine + H+ + fatty acid pool  (cytosol)

79. MAR08521
   1-alkyl-2-lysoglycerol-3-phosphocholine + acetyl-CoA -> 2-acetyl-1-alkyl-sn-glycero-3-phosphocholine + CoA  (cytosol)
   Genes: LPCAT2 or LPCAT1 or LPCAT4 Closed in the default model.

80. MAR07611, EC 3.1.1.47
   2-acetyl-1-alkyl-sn-glycero-3-phosphocholine + H2O -> 1-organyl-2-lyso-sn-glycero-3-phosphocholine + acetate + H+  (cytosol)
   Genes: PAFAH1B1 or PAFAH1B3 or PAFAH2 or ASPG or PAFAH1B2 Closed in the default model.

81. MAR07613, EC 2.3.1.67
   1-organyl-2-lyso-sn-glycero-3-phosphocholine + acetyl-CoA -> 2-acetyl-1-alkyl-sn-glycero-3-phosphocholine + CoA  (cytosol)
   Genes: LPCAT2 or LPCAT1 Closed in the default model.

82. MAR08518, EC 3.1.1.47
   2-acetyl-1-alkyl-sn-glycero-3-phosphocholine + H2O -> 1-alkyl-2-lysoglycerol-3-phosphocholine + acetate + H+  (cytosol)
   Genes: PAFAH1B1 or PAFAH1B3 or PAFAH2 or ASPG or PAFAH1B2 Closed in the default model.

83. RE3378C, EC 1.14.14.1
   1-alkyl-2-lysoglycerol-3-phosphocholine + H2O -> choline + H+ + 1-Alkyl-Sn-Glycerol 3-Phosphate  (cytosol) Closed in the default model.

84. RE3039C
   acetyl-CoA + 1-Alkyl-Sn-Glycerol 3-Phosphate <-> CoA + 1-Alkyl-2-Acetyl-Sn-Glycerol 3-Phosphate  (cytosol)

85. Alkylacetylglycerophosphatase, EC 3.1.3.59
   H2O + 1-Alkyl-2-Acetyl-Sn-Glycerol 3-Phosphate <-> 1-alkyl-2-acetyl-sn-glycerol + Pi  (cytosol)
   Evidence: PMID 8786821

86. MAR08523, EC 3.1.4.4
   H2O + PC-LD pool -> choline + H+ + phosphatidate-LD-PC pool  (Golgi apparatus)
   Genes: PLD1 or PLD3 or PLD2 or PLD4 Closed in the default model.

87. Phosphatidate Cytidylyltransferase, EC 2.7.7.41
   CTP + H+ + phosphatidate-LD-PI pool -> PPi + CDP-diacylglycerol-LD-PI pool  (mitochondria)
   Genes: CDS2 or CDS1

88. Diacylglycerol Phosphate Kinase (Homo Sapiens), EC 2.7.1.107
   1,2-diacylglycerol-LD-TAG pool + ATP <-> ADP + H+ + phosphatidate-LD-TAG pool  (nucleus)
   Genes: DGKZ or DGKI

89. Phosphatidylethanolamine N-Methyltransferase, EC 2.1.1.17
   PE-LD pool + 3 SAM -> 3 H+ + PC-LD pool + 3 SAH  (endoplasmic reticulum)
   Genes: PEMT
   Evidence: PMID 9989271 Closed in the default model.

90. MAR08525, EC 3.1.4.4
   H2O + PC-LD pool -> choline + H+ + phosphatidate-LD-PC pool  (endoplasmic reticulum)
   Genes: PLD1 or PLD3 or PLD2 or PLD4 Closed in the default model.

91. Phosphatidylserine Decarboxylase, EC 4.1.1.65
   H+ + PS-LD pool -> CO2 + PE-LD pool  (mitochondria)
   Genes: PISD
   Evidence: PMID 15052331, 9370338

92. Phosphatidylethanolamine N-Methyltransferase, EC 2.1.1.17
   PE-LD pool + 3 SAM -> 3 H+ + 3 SAH + PC-LD pool  (mitochondria)
   Genes: PEMT
   Evidence: PMID 9989271

93. Choline Phosphatase, EC 3.1.4.4
   H2O + PC-LD pool -> choline + H+ + phosphatidate-LD-PC pool  (mitochondria)
   Genes: PLD1
   Evidence: PMID 11481335, 8530346 Closed in the default model.

94. Alcohol Dehydrogenase (NADP+), EC 1.1.1.2
   alkyl-glycerone-3-phosphate + H+ + NADPH -> NADP+ + 1-Alkyl-Sn-Glycerol 3-Phosphate  (cytosol)
   Genes: AKR1A1
   Evidence: PMID 3615425

Subsystem: Glycerophospholipid metabolism